Pathway: Metabolic pathways - Pseudomonas koreensis (part 8 of 9)
KEGG pathway pkr01100
Organism: Pseudomonas koreensis (Prokaryotes > Bacteria > other Gammaproteobacteria > Pseudomonas)
Derived from the reference map by orthology, which does not show that the pathway is active here.

[Further reactions]
* 2-Polyprenyl-3-methyl-6-methoxy-1,4-benzoquinone <=> 2-Polyprenyl-3-methyl-5-hydroxy-6-methoxy-1,4-benzoquinone. 2-Polyprenyl-3-methyl-6-methoxy-1,4-benzoquinone + Reduced acceptor + Oxygen <=> 2-Polyprenyl-3-methyl-5-hydroxy-6-methoxy-1,4-benzoquinone + Acceptor + H2O (R08775, EC 1.14.13.-). Catalysed by 3-demethoxyubiquinol 3-hydroxylase: AYO71_27440.
* Links Ubiquinol and Ubiquinone. 2 Ubiquinol + Oxygen + 4 H+ <=> 2 Ubiquinone + 2 H2O + 4 H+ (R11325, EC 7.1.1.7). Catalysed by cytochrome bd ubiquinol oxidase subunit I: AYO71_14575, AYO71_26370; cytochrome bd ubiquinol oxidase subunit II: AYO71_14580, AYO71_26365.
* Links Ubiquinol and Ubiquinone. 2 Ubiquinol + Oxygen + 8 H+ <=> 2 Ubiquinone + 2 H2O + 8 H+ (R11335, EC 7.1.1.3). Catalysed by cytochrome o ubiquinol oxidase subunit II: AYO71_25140; cytochrome o ubiquinol oxidase subunit I: AYO71_25135.
* meso-2,6-Diaminoheptanedioate <=> UDP-N-acetylmuramoyl-L-alanyl-gamma-D-glutamyl-meso-2,6-diaminopimelate. ATP + UDP-N-acetylmuramoyl-L-alanyl-D-glutamate + meso-2,6-Diaminoheptanedioate <=> ADP + Orthophosphate + UDP-N-acetylmuramoyl-L-alanyl-gamma-D-glutamyl-meso-2,6-diaminopimelate (R02788, EC 6.3.2.13). Catalysed by UDP-N-acetylmuramoyl-L-alanyl-D-glutamate--2,6-diaminopimelate ligase: AYO71_25275.
* UDP-N-acetylmuramoyl-L-alanyl-gamma-D-glutamyl-meso-2,6-diaminopimelate <=> UDP-N-acetylmuramoyl-L-alanyl-D-glutamyl-6-carboxy-L-lysyl-D-alanyl-D-alanine. ATP + UDP-N-acetylmuramoyl-L-alanyl-gamma-D-glutamyl-meso-2,6-diaminopimelate + D-Alanyl-D-alanine <=> ADP + Orthophosphate + UDP-N-acetylmuramoyl-L-alanyl-D-glutamyl-6-carboxy-L-lysyl-D-alanyl-D-alanine (R04617, EC 6.3.2.10). Catalysed by UDP-N-acetylmuramoyl-tripeptide--D-alanyl-D-alanine ligase: AYO71_25270.
* UDP-N-acetylmuramoyl-L-alanyl-D-glutamyl-6-carboxy-L-lysyl-D-alanyl-D-alanine <=> Undecaprenyl-diphospho-N-acetylmuramoyl-L-alanyl-D-glutamyl-meso-2,6-diaminopimeloyl-D-alanyl-D-alanine. UDP-N-acetylmuramoyl-L-alanyl-D-glutamyl-6-carboxy-L-lysyl-D-alanyl-D-alanine + di-trans,poly-cis-Undecaprenyl phosphate <=> UMP + Undecaprenyl-diphospho-N-acetylmuramoyl-L-alanyl-D-glutamyl-meso-2,6-diaminopimeloyl-D-alanyl-D-alanine (R05630, EC 2.7.8.13). Catalysed by phospho-N-acetylmuramoyl-pentapeptide-transferase: AYO71_25265.
* Undecaprenyl-diphospho-N-acetylmuramoyl-L-alanyl-D-glutamyl-meso-2,6-diaminopimeloyl-D-alanyl-D-alanine <=> Undecaprenyl-diphospho-N-acetylmuramoyl-(N-acetylglucosamine)-L-alanyl-D-glutamyl-meso-2,6-diaminopimeloyl-D-alanyl-D-alanine. Undecaprenyl-diphospho-N-acetylmuramoyl-L-alanyl-D-glutamyl-meso-2,6-diaminopimeloyl-D-alanyl-D-alanine + UDP-N-acetyl-alpha-D-glucosamine <=> Undecaprenyl-diphospho-N-acetylmuramoyl-(N-acetylglucosamine)-L-alanyl-D-glutamyl-meso-2,6-diaminopimeloyl-D-alanyl-D-alanine + UDP (R05032, EC 2.4.1.227). Catalysed by UDP-N-acetylglucosamine--N-acetylmuramyl-(pentapeptide) pyrophosphoryl-undecaprenol N-acetylglucosamine transferase: murG (AYO71_25250).
* UDP-glucose <=> D-Glucose 1-phosphate. UDP-glucose + H2O <=> UMP + D-Glucose 1-phosphate (R00287, EC 3.6.1.9). Catalysed by nucleoside triphosphate diphosphatase: AYO71_23095.
* alpha,alpha'-Trehalose 6-phosphate <=> D-Glucose. H2O + alpha,alpha'-Trehalose 6-phosphate <=> D-Glucose + D-Glucose 6-phosphate (R00837, EC 3.2.1.93). Catalysed by trehalose-6-phosphate hydrolase: AYO71_24845.
* Cellobiose <=> D-Glucose. Cellobiose + H2O <=> 2 D-Glucose (R00306, EC 3.2.1.21). Catalysed by beta-glucosidase: AYO71_09220.
* Cellodextrin <=> Cellobiose. Cellodextrin + (n-2) H2O <=> (n-2) D-Glucose + Cellobiose (R02887, EC 3.2.1.21). Catalysed by beta-glucosidase: AYO71_09220.
* beta-D-Glucoside <=> D-Glucose. beta-D-Glucoside + H2O <=> D-Glucose + ROH (R03527, EC 3.2.1.21). Catalysed by beta-glucosidase: AYO71_09220.
* D-Glucarate <=> 5-Dehydro-4-deoxy-D-glucarate. D-Glucarate <=> 5-Dehydro-4-deoxy-D-glucarate + H2O (R02752, EC 4.2.1.40). Catalysed by glucarate dehydratase: AYO71_18445, gudD (AYO71_20165).
* 5-Dehydro-4-deoxy-D-glucarate <=> 2,5-Dioxopentanoate. 5-Dehydro-4-deoxy-D-glucarate <=> 2,5-Dioxopentanoate + H2O + CO2 (R02279, EC 4.2.1.41). Catalysed by 5-dehydro-4-deoxyglucarate dehydratase: AYO71_06935.
* 2,5-Dioxopentanoate <=> 2-Oxoglutarate. 2,5-Dioxopentanoate + NAD+ + H2O <=> 2-Oxoglutarate + NADH + H+ (R11768, EC 1.2.1.-). Catalysed by alpha-ketoglutaric semialdehyde dehydrogenase: AYO71_06940.
* D-Glucarate <=> 2-Dehydro-3-deoxy-D-glucarate. D-Glucarate <=> 2-Dehydro-3-deoxy-D-glucarate + H2O (R08056, EC 4.2.1.40). Catalysed by glucarate dehydratase: AYO71_18445, gudD.
* L-Arabinonate <=> 2-Dehydro-3-deoxy-L-arabinonate. L-Arabinonate <=> 2-Dehydro-3-deoxy-L-arabinonate + H2O (R02522, EC 4.2.1.25). Catalysed by L-arabonate dehydrase: AYO71_18145.
* O-Succinyl-L-homoserine <=> L-Homocysteine. O-Succinyl-L-homoserine + Hydrogen sulfide <=> L-Homocysteine + Succinate (R01288, EC 2.5.1.-). Catalysed by O-succinylhomoserine sulfhydrylase: AYO71_12475.
* (Indol-3-yl)acetamide <=> Indole-3-acetate. (Indol-3-yl)acetamide + H2O <=> Indole-3-acetate + Ammonia (R03096, EC 3.5.1.4). Catalysed by amidase: AYO71_17100.
* 3-Indoleacetonitrile <=> Indole-3-acetate. 3-Indoleacetonitrile + 2 H2O <=> Indole-3-acetate + Ammonia (R03093, EC 3.5.5.1). Catalysed by nitrilase: AYO71_16095.
* 4-Hydroxybenzoyl-CoA <=> 4-Hydroxybenzoate. 4-Hydroxybenzoyl-CoA + H2O <=> 4-Hydroxybenzoate + CoA (R01301, EC 3.1.2.23). Catalysed by 4-hydroxybenzoyl-CoA thioesterase: AYO71_23985.
* 3-Hydroxyanthranilate <=> Cinnavalininate. 2 3-Hydroxyanthranilate + 4 Oxygen <=> Cinnavalininate + 2 Superoxide + 2 Hydrogen peroxide + 2 H+ (R02670, EC 1.11.1.21, 1.11.1.6). Catalysed by catalase: katE (AYO71_03260), AYO71_19900, AYO71_26340, AYO71_27125; catalase-peroxidase: AYO71_13650.
* Nicotinate D-ribonucleotide <=> Nicotinate. Nicotinate D-ribonucleotide + Diphosphate + ADP + Orthophosphate <=> Nicotinate + 5-Phospho-alpha-D-ribose 1-diphosphate + ATP + H2O + H+ (R01724, EC 6.3.4.21). Catalysed by nicotinate phosphoribosyltransferase: AYO71_05540.
* Nicotinate <=> Nicotinamide. Nicotinamide + H2O <=> Nicotinate + Ammonia (R01268, EC 3.5.1.19). Catalysed by nicotinamidase/pyrazinamidase: AYO71_17520.
* Nicotinate D-ribonucleotide <=> Deamino-NAD+. Deamino-NAD+ + H2O <=> AMP + Nicotinate D-ribonucleotide (R03004, EC 3.6.1.22, 3.6.1.9). Catalysed by NAD+ diphosphatase: AYO71_16320; nucleoside triphosphate diphosphatase: AYO71_23095.
* Nicotinate D-ribonucleotide <=> Nicotinate D-ribonucleoside. Nicotinate D-ribonucleotide + H2O <=> Nicotinate D-ribonucleoside + Orthophosphate (R03346, EC 3.1.3.5). Catalysed by 5'-nucleotidase: AYO71_21840; 5'/3'-nucleotidase: AYO71_08385.
* NAD+ <=> NADP+. ATP + NAD+ <=> ADP + NADP+ (R00104, EC 2.7.1.23). Catalysed by NAD+ kinase: ppnK (AYO71_13620).
* NAD+ <=> NADP+. NADPH + NAD+ <=> NADP+ + NADH (R00112, EC 1.6.1.1). Catalysed by NAD(P) transhydrogenase: AYO71_21170.
* NAD+ <=> NADP+. NADPH + NAD+ + H+ <=> NADP+ + NADH + H+ (R13176, EC 7.1.1.1). Catalysed by proton-translocating NAD(P)+ transhydrogenase subunit alpha: AYO71_03490, AYO71_03495; proton-translocating NAD(P)+ transhydrogenase subunit beta: AYO71_03485.
* dGDP <=> dGTP. dGTP + Pyruvate <=> dGDP + Phosphoenolpyruvate (R01858, EC 2.7.1.40). Catalysed by pyruvate kinase: AYO71_10860, AYO71_24205.
* dGDP <=> dGMP. ATP + dGMP <=> ADP + dGDP (R02090, EC 2.7.4.8). Catalysed by guanylate kinase: AYO71_00845.
* dCDP <=> dCMP. ATP + dCMP <=> ADP + dCDP (R01665, EC 2.7.4.25). Catalysed by CMP/dCMP kinase: AYO71_22375.
* 4-Methyl-2-oxopentanoate <=> L-Leucine. L-Leucine + H2O + NAD+ <=> 4-Methyl-2-oxopentanoate + Ammonia + NADH + H+ (R01088, EC 1.4.1.9). Catalysed by leucine dehydrogenase: AYO71_07335.
* Links Enzyme N6-(lipoyl)lysine + 4-Methyl-2-oxopentanoate and [Dihydrolipoyllysine-residue (2-methylpropanoyl)transferase] S-(3-methylbutanoyl)dihydrolipoyllysine. 4-Methyl-2-oxopentanoate + Enzyme N6-(lipoyl)lysine <=> [Dihydrolipoyllysine-residue (2-methylpropanoyl)transferase] S-(3-methylbutanoyl)dihydrolipoyllysine + CO2 (R01702, EC 1.2.4.4). Catalysed by 2-oxoisovalerate dehydrogenase E1 component subunit alpha: AYO71_19170; 2-oxoisovalerate dehydrogenase E1 component subunit beta: AYO71_19175.
* GDP-mannose <=> GDP-D-mannuronate. GDP-mannose + H2O + 2 NAD+ <=> GDP-D-mannuronate + 2 NADH + 2 H+ (R00880, EC 1.1.1.132). Catalysed by GDP-mannose 6-dehydrogenase: AYO71_07540.
* GDP-D-mannuronate <=> (beta-D-Mannuronate)n. GDP-D-mannuronate + (beta-D-Mannuronate)n <=> (beta-D-Mannuronate)n + GDP (R08692, EC 2.4.1.33). Catalysed by mannuronan synthase: AYO71_07535; mannuronan synthase: AYO71_07530.
* (beta-D-Mannuronate)n <=> (Alginate)n (R08693, EC 5.1.3.37). Catalysed by mannuronan 5-epimerase: AYO71_07515.
* (Alginate)n <=> Oligouronide with 4-deoxy-alpha-L-erythro-hex-4-enopyranuronosyl group (R03706, EC 4.2.2.3). Catalysed by poly(beta-D-mannuronate) lyase: algL (AYO71_07505).
* L-Alanine <=> D-Alanine (R00401, EC 5.1.1.1). Catalysed by alanine racemase: alr (AYO71_00985).
* Formate <=> CO2. Formate + NAD+ <=> H+ + CO2 + NADH (R00519, EC 1.17.1.9). Catalysed by formate dehydrogenase major subunit: AYO71_17160, AYO71_17165; formate dehydrogenase iron-sulfur subunit: AYO71_17155; formate dehydrogenase subunit gamma: AYO71_17150.
* L-Citrulline <=> L-Arginine. L-Arginine + H2O <=> L-Citrulline + Ammonia (R00552, EC 3.5.3.6). Catalysed by arginine deiminase: AYO71_23880.
* 4-Guanidinobutanamide <=> 4-Guanidinobutanoate. 4-Guanidinobutanamide + H2O <=> 4-Guanidinobutanoate + Ammonia (R03180, EC 3.5.1.4). Catalysed by amidase: AYO71_17100.
* 4-Guanidinobutanoate <=> 4-Aminobutanoate. 4-Guanidinobutanoate + H2O <=> 4-Aminobutanoate + Urea (R01990, EC 3.5.3.7). Catalysed by guanidinobutyrase: AYO71_10185.
* L-Arginine <=> D-Arginine (R00567, EC 5.1.1.10). Catalysed by amino-acid racemase: AYO71_15830.
* 4-Guanidinobutanal <=> 4-Guanidinobutanoate. 4-Guanidinobutanal + NAD+ + H2O <=> 4-Guanidinobutanoate + NADH + H+ (R03177, EC 1.2.1.54). Catalysed by 4-guanidinobutyraldehyde dehydrogenase / NAD-dependent aldehyde dehydrogenase: AYO71_00935, AYO71_19055.
* L-Arginine <=> 5-Guanidino-2-oxopentanoate. L-Arginine + Pyruvate <=> 5-Guanidino-2-oxopentanoate + L-Alanine (R08197, EC 2.6.1.84). Catalysed by arginine:pyruvate transaminase: AYO71_17595.
* Indole <=> L-Tryptophan. L-Serine + Indole <=> L-Tryptophan + H2O (R00674, EC 4.2.1.20). Catalysed by tryptophan synthase alpha chain: trpA; tryptophan synthase beta chain: AYO71_03445.
* 3-Dehydroshikimate <=> Shikimate. Shikimate + PQQ <=> 3-Dehydroshikimate + PQQH2 (R02415, EC 1.1.5.8). Catalysed by quinate dehydrogenase (quinone): AYO71_17085.
* 3-Dehydroshikimate <=> Shikimate. Shikimate + NAD+ <=> 3-Dehydroshikimate + NADH + H+ (R06847, EC 1.1.1.24). Catalysed by quinate/shikimate dehydrogenase (NAD+): AYO71_26425.
* Pyridoxal phosphate <=> Pyridoxamine phosphate. Pyridoxamine phosphate + H2O + Oxygen <=> Pyridoxal phosphate + Ammonia + Hydrogen peroxide (R00277, EC 1.4.3.5). Catalysed by pyridoxamine 5'-phosphate oxidase: AYO71_08920.
* Pyridoxamine phosphate <=> Pyridoxamine. ATP + Pyridoxamine <=> ADP + Pyridoxamine phosphate (R02493, EC 2.7.1.35). Catalysed by pyridoxine kinase: AYO71_00340.
* D-Glucono-1,5-lactone <=> beta-D-Glucose. beta-D-Glucose + NAD+ <=> D-Glucono-1,5-lactone + NADH + H+ (R01520, EC 1.1.1.47). Catalysed by glucose 1-dehydrogenase: AYO71_12145.
* D-Glucono-1,5-lactone <=> beta-D-Glucose. beta-D-Glucose + NADP+ <=> D-Glucono-1,5-lactone + NADPH + H+ (R01521, EC 1.1.1.47). Catalysed by glucose 1-dehydrogenase: AYO71_12145.
* D-Glucono-1,5-lactone <=> D-Glucose. D-Glucose + Ubiquinone <=> D-Glucono-1,5-lactone + Ubiquinol (R06620, EC 1.1.5.2). Catalysed by quinoprotein glucose dehydrogenase: AYO71_24790.
* D-Gluconic acid <=> 6-Phospho-D-gluconate. ATP + D-Gluconic acid <=> ADP + 6-Phospho-D-gluconate (R01737, EC 2.7.1.12). Catalysed by gluconokinase: AYO71_23655.
* O-Phospho-L-serine <=> L-Cysteine. O-Phospho-L-serine + Hydrogen sulfide <=> L-Cysteine + Orthophosphate (R07274, EC 2.5.1.47). Catalysed by cysteine synthase: AYO71_08955, AYO71_09705.
* Tryptamine <=> Indole-3-acetaldehyde. Tryptamine + H2O + Oxygen <=> Indole-3-acetaldehyde + Ammonia + Hydrogen peroxide (R02173, EC 1.4.3.4). Catalysed by monoamine oxidase: AYO71_02085.
* 3-Hydroxy-9,10-secoandrosta-1,3,5(10)-triene-9,17-dione <=> 3,4-Dihydroxy-9,10-secoandrosta-1,3,5(10)-triene-9,17-dione. 3-Hydroxy-9,10-secoandrosta-1,3,5(10)-triene-9,17-dione + Reduced FMN + Oxygen <=> 3,4-Dihydroxy-9,10-secoandrosta-1,3,5(10)-triene-9,17-dione + FMN + H2O (R09819, EC 1.14.14.12). Catalysed by 3-hydroxy-9,10-secoandrosta-1,3,5(10)-triene-9,17-dione monooxygenase reductase component: AYO71_18320.
* Thymine <=> Thymidine. Thymidine + Orthophosphate <=> Thymine + 2-Deoxy-D-ribose 1-phosphate (R01570, EC 2.4.2.2). Catalysed by purine/pyrimidine-nucleoside phosphorylase: AYO71_21575.
* dTTP <=> dTMP. dTTP + H2O <=> dTMP + Diphosphate (R11323, EC 3.6.1.9, 3.6.1.-). Catalysed by nucleoside triphosphate diphosphatase: AYO71_23095; nucleoside triphosphate pyrophosphatase: AYO71_07005.
* dTMP <=> Thymine. dTMP + H2O <=> Thymine + 2-Deoxy-D-ribose 1-phosphate (R12956, EC 3.2.2.10). Catalysed by pyrimidine/purine-5'-nucleotide nucleosidase: AYO71_18515.
* Thymidine <=> dTMP. dTMP + H2O <=> Thymidine + Orthophosphate (R01569, EC 3.1.3.5). Catalysed by 5'-nucleotidase: AYO71_21840; 5'/3'-nucleotidase: AYO71_08385.
* 7,8-Diaminononanoate <=> 8-Amino-7-(carboxyamino)nonanoate. 7,8-Diaminononanoate + CO2 <=> 8-Amino-7-(carboxyamino)nonanoate (R12933, EC 6.3.3.3). Catalysed by dethiobiotin synthetase: AYO71_27750.
* 3-Hydroxypimeloyl-CoA <=> 3-Oxopimeloyl-CoA. 3-Hydroxypimeloyl-CoA + NAD+ <=> 3-Oxopimeloyl-CoA + NADH + H+ (R05305, EC 1.1.1.35). Catalysed by 3-hydroxyacyl-CoA dehydrogenase / enoyl-CoA hydratase / 3-hydroxybutyryl-CoA epimerase: AYO71_11620; 3-hydroxyacyl-CoA dehydrogenase / enoyl-CoA hydratase / 3-hydroxybutyryl-CoA epimerase / enoyl-CoA isomerase: fadB.
* 3-Oxopimeloyl-CoA <=> Glutaryl-CoA. 3-Oxopimeloyl-CoA + CoA <=> Glutaryl-CoA + Acetyl-CoA (R05586, EC 2.3.1.16). Catalysed by acetyl-CoA acyltransferase: fadA, AYO71_22485.
* Biotin <=> Biotinyl-5'-AMP. ATP + Biotin <=> Diphosphate + Biotinyl-5'-AMP (R01074, EC 6.3.4.15). Catalysed by BirA family transcriptional regulator, biotin operon repressor / biotin---[acetyl-CoA-carboxylase] ligase: AYO71_27360.
* Biotinyl-5'-AMP <=> Holo-[carboxylase]. Biotinyl-5'-AMP + Apo-[carboxylase] <=> AMP + Holo-[carboxylase] (R05145, EC 6.3.4.15). Catalysed by BirA family transcriptional regulator, biotin operon repressor / biotin---[acetyl-CoA-carboxylase] ligase: AYO71_27360.
* Naphthalene-1,2-diol <=> 1-Hydroxy-2-naphthoate. 1-Hydroxy-2-naphthoate + NADH + H+ + Oxygen <=> Naphthalene-1,2-diol + CO2 + NAD+ + H2O (R05632, EC 1.14.13.1). Catalysed by salicylate hydroxylase: AYO71_16495.
* Salicylate <=> Catechol. Salicylate + Oxygen + NADH + H+ <=> Catechol + CO2 + NAD+ + H2O (R00818, EC 1.14.13.1). Catalysed by salicylate hydroxylase: AYO71_16495.
* (S)-Allantoin <=> (R)(-)-Allantoin (R03925, EC 5.1.99.3). Catalysed by allantoin racemase: AYO71_11715.
* (S)-Ureidoglycolate <=> Urea. (S)-Ureidoglycolate <=> Glyoxylate + Urea (R00776, EC 4.3.2.3). Catalysed by ureidoglycolate lyase: AYO71_11430.
* Urea <=> Urea-1-carboxylate. ATP + Urea + HCO3- <=> ADP + Orthophosphate + Urea-1-carboxylate (R00774, EC 6.3.4.6). Catalysed by urea/guanidine carboxylase: AYO71_09355.
* Urea-1-carboxylate <=> CO2. Urea-1-carboxylate + H2O <=> 2 CO2 + 2 Ammonia (R00005, EC 3.5.1.54). Catalysed by allophanate hydrolase: AYO71_09350.
* Urea <=> HCO3-. Urea + 2 H2O <=> HCO3- + 2 Ammonia (R13420, EC 3.5.1.5). Catalysed by urease subunit alpha: ureC (AYO71_05680); urease subunit beta: ureB (AYO71_05685); urease subunit gamma: ureA (AYO71_05700).
* HCO3- <=> CO2. HCO3- + H+ <=> CO2 + H2O (R10092, EC 4.2.1.1). Catalysed by carbonic anhydrase: AYO71_03340, AYO71_18675, AYO71_25740.
* alpha-Maltose 1-phosphate <=> Amylose. alpha-Maltose 1-phosphate + Amylose(n) <=> Orthophosphate + Amylose(n+2) (R09994, EC 2.4.99.16). Catalysed by starch synthase (maltosyl-transferring): AYO71_15905.
* Starch <=> Dextrin. Starch <=> Dextrin + Maltose (R02112, EC 3.2.1.1). Catalysed by maltose alpha-D-glucosyltransferase / alpha-amylase: AYO71_15910.
* Maltodextrin <=> Maltose. Maltodextrin + H2O <=> Maltose (R11262, EC 3.2.1.1). Catalysed by maltose alpha-D-glucosyltransferase / alpha-amylase: AYO71_15910.
* Maltose <=> alpha,alpha-Trehalose (R01557, EC 5.4.99.16). Catalysed by maltose alpha-D-glucosyltransferase / alpha-amylase: AYO71_15910.
* Maltose <=> D-Glucose. Amylose + n D-Glucose <=> n Maltose (R05196, EC 2.4.1.25). Catalysed by 4-alpha-glucanotransferase: AYO71_15970.
* S-Adenosyl-L-homocysteine <=> S-Inosyl-L-homocysteine. S-Adenosyl-L-homocysteine + H2O <=> S-Inosyl-L-homocysteine + Ammonia (R00193, EC 3.5.4.28). Catalysed by 5-methylthioadenosine/S-adenosylhomocysteine deaminase: AYO71_22410.
* Tetrahydrobiopterin <=> 4a-Hydroxytetrahydrobiopterin. L-Phenylalanine + Tetrahydrobiopterin + Oxygen <=> L-Tyrosine + 4a-Hydroxytetrahydrobiopterin (R07211, EC 1.14.16.1). Catalysed by phenylalanine-4-hydroxylase: phhA.
* 4a-Hydroxytetrahydrobiopterin <=> Dihydrobiopterin. 4a-Hydroxytetrahydrobiopterin <=> Dihydrobiopterin + H2O (R04734, EC 4.2.1.96). Catalysed by 4a-hydroxytetrahydrobiopterin dehydratase: phhB (AYO71_10390).
* Tetrahydrobiopterin <=> 7,8-Dihydrobiopterin. Tetrahydrobiopterin + NADP+ <=> 7,8-Dihydrobiopterin + NADPH + H+ (R11765, EC 1.5.1.3). Catalysed by dihydrofolate reductase: AYO71_01715.
* O-Acetyl-L-serine <=> S-Sulfo-L-cysteine. O-Acetyl-L-serine + Thiosulfate <=> S-Sulfo-L-cysteine + Acetate (R03132, EC 2.5.1.144). Catalysed by S-sulfo-L-cysteine synthase (O-acetyl-L-serine-dependent): AYO71_23110.
* Naringenin <=> Naringenin 7-O-beta-D-glucoside. Naringenin 7-O-beta-D-glucoside + H2O <=> Naringenin + beta-D-Glucose (R13081, EC 3.2.1.21). Catalysed by beta-glucosidase: AYO71_09220.
* Tyramine <=> 4-Hydroxyphenylacetaldehyde. Tyramine + H2O + Oxygen <=> 4-Hydroxyphenylacetaldehyde + Ammonia + Hydrogen peroxide (R02382, EC 1.4.3.4). Catalysed by monoamine oxidase: AYO71_02085.
* (S)-4-Hydroxymandelonitrile <=> Dhurrin. Dhurrin + H2O <=> (S)-4-Hydroxymandelonitrile + beta-D-Glucose (R10035, EC 3.2.1.21). Catalysed by beta-glucosidase: AYO71_09220.
* Reduced FMN <=> FMN. Reduced FMN + NADP+ <=> FMN + NADPH + H+ (R05706, EC 1.5.1.38). Catalysed by FMN reductase: AYO71_01475.
* Reduced FMN <=> Dimethylbenzimidazole. Reduced FMN + Oxygen <=> Dimethylbenzimidazole + D-Erythrose 4-phosphate + H2O (R09083, EC 1.13.11.79). Catalysed by 5,6-dimethylbenzimidazole synthase: AYO71_11110.
* Reduced FMN <=> Prenylated FMNH2. Dimethylallyl phosphate + Reduced FMN <=> Prenylated FMNH2 + Orthophosphate (R11225, EC 2.5.1.129). Catalysed by flavin prenyltransferase: AYO71_26785.
* Formaldehyde <=> Formate. Formaldehyde + NAD+ + H2O <=> Formate + NADH + H+ (R00604, EC 1.2.1.46). Catalysed by glutathione-independent formaldehyde dehydrogenase: AYO71_09925, AYO71_27895.
* S-(Hydroxymethyl)glutathione <=> S-Formylglutathione. S-(Hydroxymethyl)glutathione + NAD+ <=> S-Formylglutathione + NADH + H+ (R06983, EC 1.1.1.284). Catalysed by S-(hydroxymethyl)glutathione dehydrogenase / alcohol dehydrogenase: AYO71_08365.
* S-Formylglutathione <=> Formate. S-Formylglutathione + H2O <=> Formate + Glutathione (R00527, EC 3.1.2.12). Catalysed by S-formylglutathione hydrolase: AYO71_08370.
* D-Galacturonate <=> D-Galactaro-1,5-lactone. D-Galacturonate + NAD+ <=> D-Galactaro-1,5-lactone + NADH + H+ (R10841, EC 1.1.1.203). Catalysed by uronate dehydrogenase: AYO71_19115.
* Molybdoenzyme molybdenum cofactor <=> Guanylyl molybdenum cofactor. Molybdoenzyme molybdenum cofactor + GTP <=> Guanylyl molybdenum cofactor + Diphosphate (R11581, EC 2.7.7.77). Catalysed by molybdenum cofactor guanylyltransferase: AYO71_21625.
* Molybdoenzyme molybdenum cofactor <=> Cytidylyl molybdenum cofactor. Molybdoenzyme molybdenum cofactor + CTP <=> Cytidylyl molybdenum cofactor + Diphosphate (R11582, EC 2.7.7.76). Catalysed by molybdenum cofactor cytidylyltransferase: AYO71_22830.
* Dopamine <=> 3,4-Dihydroxyphenylacetaldehyde. Dopamine + H2O + Oxygen <=> 3,4-Dihydroxyphenylacetaldehyde + Ammonia + Hydrogen peroxide (R04300, EC 1.4.3.4). Catalysed by monoamine oxidase: AYO71_02085.
* 3-Methoxytyramine <=> 3-Methoxy-4-hydroxyphenylacetaldehyde. 3-Methoxytyramine + H2O + Oxygen <=> 3-Methoxy-4-hydroxyphenylacetaldehyde + Hydrogen peroxide + Ammonia (R04890, EC 1.4.3.4). Catalysed by monoamine oxidase: AYO71_02085.
* 5-Oxoproline <=> L-Glutamate. ATP + 5-Oxoproline + 2 H2O <=> ADP + Orthophosphate + L-Glutamate (R00251, EC 3.5.2.9). Catalysed by 5-oxoprolinase (ATP-hydrolysing) subunit A: AYO71_09670; 5-oxoprolinase (ATP-hydrolysing) subunit B: AYO71_09675; 5-oxoprolinase (ATP-hydrolysing) subunit C: AYO71_09680.
* Propanoate <=> Propanoyl-CoA. ATP + Propanoate + CoA <=> AMP + Diphosphate + Propanoyl-CoA (R00925, EC 6.2.1.1). Catalysed by acetyl-CoA synthetase: AYO71_16375, AYO71_23485, AYO71_25965.
* myo-Inositol 4-phosphate <=> myo-Inositol. myo-Inositol 4-phosphate + H2O <=> myo-Inositol + Orthophosphate (R01186, EC 3.1.3.25). Catalysed by myo-inositol-1(or 4)-monophosphatase: AYO71_25010.
* Glycerone <=> Glycerol. Glycerol + NAD+ <=> Glycerone + NADH + H+ (R01034, EC 1.1.1.6). Catalysed by glycerol dehydrogenase: AYO71_15340.
* Agmatine <=> N-Carbamoylputrescine. Agmatine + H2O <=> N-Carbamoylputrescine + Ammonia (R01416, EC 3.5.3.12). Catalysed by agmatine deiminase: AYO71_04220.
* N-Carbamoylputrescine <=> Putrescine. N-Carbamoylputrescine + H2O <=> Putrescine + CO2 + Ammonia (R01152, EC 3.5.1.53). Catalysed by N-carbamoylputrescine amidase: AYO71_04215.
* 4-Aminobutyraldehyde <=> 4-Aminobutanoate. 4-Aminobutyraldehyde + NAD+ + H2O <=> 4-Aminobutanoate + NADH + H+ (R02549, EC 1.2.1.-). Catalysed by 4-guanidinobutyraldehyde dehydrogenase / NAD-dependent aldehyde dehydrogenase: AYO71_00935, AYO71_19055.
* Putrescine <=> 4-Aminobutyraldehyde. Putrescine + Pyruvate <=> 4-Aminobutyraldehyde + L-Alanine (R08714, EC 2.6.1.113). Catalysed by putrescine---pyruvate transaminase: AYO71_01520.
* L-Noradrenaline <=> 3,4-Dihydroxymandelaldehyde. L-Noradrenaline + H2O + Oxygen <=> 3,4-Dihydroxymandelaldehyde + Ammonia + Hydrogen peroxide (R02532, EC 1.4.3.4). Catalysed by monoamine oxidase: AYO71_02085.
* 3,4-Dihydroxymandelaldehyde <=> L-Adrenaline. L-Adrenaline + H2O + Oxygen <=> 3,4-Dihydroxymandelaldehyde + Methylamine + Hydrogen peroxide (R02919, EC 1.4.3.4). Catalysed by monoamine oxidase: AYO71_02085.
* L-Metanephrine <=> 3-Methoxy-4-hydroxyphenylglycolaldehyde. L-Metanephrine + H2O + Oxygen <=> 3-Methoxy-4-hydroxyphenylglycolaldehyde + Hydrogen peroxide + Methylamine (R04894, EC 1.4.3.4). Catalysed by monoamine oxidase: AYO71_02085.
* 3,4-Dihydroxymandelaldehyde <=> 3,4-Dihydroxyphenylethyleneglycol. 3,4-Dihydroxyphenylethyleneglycol + NAD+ <=> 3,4-Dihydroxymandelaldehyde + NADH + H+ (R04880, EC 1.1.1.1). Catalysed by S-(hydroxymethyl)glutathione dehydrogenase / alcohol dehydrogenase: AYO71_08365; alcohol dehydrogenase: AYO71_09260.
* L-Normetanephrine <=> 3-Methoxy-4-hydroxyphenylglycolaldehyde. L-Normetanephrine + H2O + Oxygen <=> 3-Methoxy-4-hydroxyphenylglycolaldehyde + Ammonia + Hydrogen peroxide (R04893, EC 1.4.3.4). Catalysed by monoamine oxidase: AYO71_02085.
* Creatinine <=> N-Methylhydantoin. Creatinine + H2O <=> N-Methylhydantoin + Ammonia (R02922, EC 3.5.4.21). Catalysed by cytosine/creatinine deaminase: AYO71_20820.
* N-Methylhydantoin <=> N-Carbamoylsarcosine. ATP + N-Methylhydantoin + 2 H2O <=> ADP + Orthophosphate + N-Carbamoylsarcosine (R03187, EC 3.5.2.14). Catalysed by N-methylhydantoinase A: AYO71_16580; N-methylhydantoinase B: AYO71_16585.
* L-Glutamate 5-semialdehyde <=> L-Glutamate. L-Glutamate 5-semialdehyde + NAD+ + H2O <=> L-Glutamate + NADH + H+ (R00245, EC 1.2.1.88). Catalysed by RHH-type transcriptional regulator, proline utilization regulon repressor / proline dehydrogenase / delta 1-pyrroline-5-carboxylate dehydrogenase: putA.
* 3'-Phosphoadenylyl sulfate <=> Adenylyl sulfate. 3'-Phosphoadenylyl sulfate + H2O <=> Adenylyl sulfate + Orthophosphate (R00508, EC 3.1.3.7). Catalysed by 3'(2'), 5'-bisphosphate nucleotidase: AYO71_04185.
* D-Galactose <=> D-Galactono-1,4-lactone. D-Galactose + NAD+ <=> D-Galactono-1,4-lactone + NADH + H+ (R01094, EC 1.1.1.48). Catalysed by D-galactose 1-dehydrogenase: AYO71_13680.
* D-Galactose <=> D-Galactono-1,4-lactone. D-Galactose + NADP+ <=> D-Galactono-1,4-lactone + NADPH + H+ (R01097, EC 1.1.1.48). Catalysed by D-galactose 1-dehydrogenase: AYO71_13680.
* sn-Glycerol 3-phosphate <=> Glycerone phosphate. sn-Glycerol 3-phosphate + NAD+ <=> Glycerone phosphate + NADH + H+ (R00842, EC 1.1.1.94). Catalysed by glycerol-3-phosphate dehydrogenase (NAD(P)+): AYO71_23055.
* sn-Glycerol 3-phosphate <=> Glycerone phosphate. sn-Glycerol 3-phosphate + NADP+ <=> Glycerone phosphate + NADPH + H+ (R00844, EC 1.1.1.94). Catalysed by glycerol-3-phosphate dehydrogenase (NAD(P)+): AYO71_23055.
* sn-Glycerol 3-phosphate <=> Glycerol. ATP + Glycerol <=> ADP + sn-Glycerol 3-phosphate (R00847, EC 2.7.1.30). Catalysed by glycerol kinase: glpK (AYO71_24580).
* sn-Glycerol 3-phosphate <=> Glycerone phosphate. sn-Glycerol 3-phosphate + FAD <=> Glycerone phosphate + FADH2 (R00848, EC 1.1.5.3). Catalysed by glycerol-3-phosphate dehydrogenase: AYO71_06380, glpD (AYO71_24590).
* sn-Glycerol 3-phosphate <=> 1-Acyl-sn-glycerol 3-phosphate. Acyl phosphate + sn-Glycerol 3-phosphate <=> 1-Acyl-sn-glycerol 3-phosphate + Orthophosphate (R12241, EC 2.3.1.275). Catalysed by acyl phosphate:glycerol-3-phosphate acyltransferase: AYO71_27620.
* Acylglycerone phosphate <=> O-Alkylglycerone phosphate. Acylglycerone phosphate + Long-chain alcohol <=> O-Alkylglycerone phosphate + Long-chain acid anion (R04311, EC 2.5.1.26). Catalysed by alkyldihydroxyacetonephosphate synthase: AYO71_06375.
* 1,2-Diacyl-sn-glycerol <=> Phosphatidate. ATP + 1,2-Diacyl-sn-glycerol <=> ADP + Phosphatidate (R02240, EC 2.7.1.107). Catalysed by diacylglycerol kinase (ATP): AYO71_08640.
* N-Acetyl-D-glucosamine 6-phosphate <=> D-Glucosamine 6-phosphate. N-Acetyl-D-glucosamine 6-phosphate + H2O <=> D-Glucosamine 6-phosphate + Acetate (R02059, EC 3.5.1.25). Catalysed by N-acetylglucosamine-6-phosphate deacetylase: AYO71_07780.
* 3-(Methylthio)propanoate <=> 1,2-Dihydroxy-5-(methylthio)pent-1-en-3-one. 1,2-Dihydroxy-5-(methylthio)pent-1-en-3-one + Oxygen <=> 3-(Methylthio)propanoate + Formate + CO (R07363, EC 1.13.11.53). Catalysed by 1,2-dihydroxy-3-keto-5-methylthiopentene dioxygenase: AYO71_11545.
* 1-Aminocyclopropane-1-carboxylate <=> 2-Oxobutanoate. 1-Aminocyclopropane-1-carboxylate + H2O <=> 2-Oxobutanoate + Ammonia (R00997, EC 3.5.99.7). Catalysed by 1-aminocyclopropane-1-carboxylate deaminase: AYO71_19970.
* Ethanolamine <=> Acetaldehyde. Ethanolamine <=> Acetaldehyde + Ammonia (R00749, EC 4.3.1.7). Catalysed by ethanolamine ammonia-lyase large subunit: AYO71_26810; ethanolamine ammonia-lyase small subunit: AYO71_26815.
* CDP-diacylglycerol <=> Phosphatidylglycerophosphate. CDP-diacylglycerol + sn-Glycerol 3-phosphate <=> CMP + Phosphatidylglycerophosphate (R01801, EC 2.7.8.5). Catalysed by CDP-diacylglycerol---glycerol-3-phosphate 3-phosphatidyltransferase: AYO71_15095.
* Phosphatidylglycerophosphate <=> Phosphatidylglycerol. Phosphatidylglycerophosphate + H2O <=> Phosphatidylglycerol + Orthophosphate (R02029, EC 3.1.3.27). Catalysed by phosphatidylglycerophosphatase A: AYO71_26930.
* Cardiolipin <=> Phosphatidylglycerol. 2 Phosphatidylglycerol <=> Cardiolipin + Glycerol (R07390, EC 2.7.8.-). Catalysed by cardiolipin synthase A/B: AYO71_00280, AYO71_27045.
* Cardiolipin <=> Phosphatidylglycerol. Phosphatidylglycerol + Phosphatidylethanolamine <=> Cardiolipin + Ethanolamine (R11062, EC 2.7.8.-). Catalysed by cardiolipin synthase C: AYO71_00945.
* D-Glucose 6-phosphate <=> D-Glucose. ATP + D-Glucose <=> ADP + D-Glucose 6-phosphate (R00299, EC 2.7.1.2). Catalysed by glucokinase: AYO71_23820.
* D-Glucose 6-phosphate <=> D-Fructose 6-phosphate (R00771, EC 5.3.1.9). Catalysed by glucose-6-phosphate isomerase: AYO71_25960.
* Glutathione <=> Cys-Gly. Glutathione + H2O <=> Cys-Gly + L-Glutamate (R00494, EC 3.4.19.13). Catalysed by gamma-glutamyltranspeptidase / glutathione hydrolase: ggt (AYO71_19465), AYO71_25700.
* Cys-Gly <=> Glycine + L-Cysteine. Cys-Gly + H2O <=> L-Cysteine + Glycine (R00899, EC 3.4.11.1, 3.4.11.2). Catalysed by leucyl aminopeptidase: AYO71_07695; aminopeptidase N: pepN (AYO71_13645).
* Glutathione <=> (5-L-Glutamyl)-L-amino acid. Glutathione + L-Amino acid <=> Cys-Gly + (5-L-Glutamyl)-L-amino acid (R01262, EC 2.3.2.2). Catalysed by gamma-glutamyltranspeptidase / glutathione hydrolase: ggt, AYO71_25700.
* Glutathione <=> R-S-Glutathione. RX + Glutathione <=> Halide + R-S-Glutathione (R03522, EC 2.5.1.18). Catalysed by glutathione S-transferase: AYO71_00165, AYO71_01155, AYO71_16980, AYO71_18100, AYO71_18405, AYO71_22905, AYO71_24080.
* R-S-Glutathione <=> R-S-Cysteinylglycine. R-S-Glutathione + H2O <=> R-S-Cysteinylglycine + L-Glutamate (R03916, EC 2.3.2.2). Catalysed by gamma-glutamyltranspeptidase / glutathione hydrolase: ggt, AYO71_25700.
